One subsystem of Path2Models BMID000000142527, a genome-scale metabolic model of Helicobacter pylori Shi169: 29 reactions and 15 genes.
The model assigns no subsystems; reactions are grouped by the KEGG pathway of their KEGG reaction, so a group may be only a fragment of its pathway. Arrows are two-way because the pipeline did not curate directions.

1. L-Glutamate:ammonia ligase (ADP-forming), EC 6.3.1.2
   H(+) + L-glutamine zwitterion + ADP + phosphate <-> NH4(+) + ATP + L-glutamate  (intracellular)
   Genes: HPSH169_02625

2. L-Glutamate:NADP+ oxidoreductase (deaminating), EC 1.4.1.13, 1.4.1.2, 1.4.1.3, 1.4.1.4
   H2O + NADP(+) + L-glutamate <-> H(+) + NH4(+) + 2-oxoglutarate + NADPH  (intracellular)
   Genes: HPSH169_05300 or HPSH169_03445

3. L-erythro-4-hydroxyglutamate:2-oxoglutarate aminotransferase, EC 2.6.1.1, 2.6.1.23
   2-oxoglutarate + 4-hydroxy-L-glutamate(1-) <-> L-glutamate + D-4-hydroxy-2-oxoglutarate  (intracellular)
   Genes: HPSH169_03445

4. D-4-Hydroxy-2-oxoglutarate glyoxylate-lyase, EC 4.1.1.3, 4.1.2.14, 4.1.3.16
   pyruvate + glyoxylate <-> D-4-hydroxy-2-oxoglutarate  (intracellular)
   Genes: HPSH169_05420

5. D-Aspartate:2-oxoglutarate aminotransferase, EC 2.6.1.21
   4-hydroxy-L-glutamate(1-) + oxaloacetate <-> D-4-hydroxy-2-oxoglutarate + D-aspartate(1-)  (intracellular)
   Genes: HPSH169_03445

6. (S)-1-pyrroline-5-carboxylate:NAD+ oxidoreductase, EC 1.5.1.-, 1.5.1.12
   2 H2O + (S)-1-pyrroline-5-carboxylate + NAD(+) <-> H(+) + NADH(2-) + L-glutamate  (intracellular)
   Genes: HPSH169_00275

7. (S)-1-pyrroline-5-carboxylate:NADP+ oxidoreductase, EC 1.5.1.12
   2 H2O + (S)-1-pyrroline-5-carboxylate + NADP(+) <-> H(+) + NADPH + L-glutamate  (intracellular)
   Genes: HPSH169_00275

8. L-Glutamate 5-semialdehyde:NAD+ oxidoreductase, EC 1.5.1.12
   H2O + L-glutamic 5-semialdehyde zwitterion + NAD(+) <-> 2 H(+) + NADH(2-) + L-glutamate  (intracellular)
   Genes: HPSH169_00275

9. L-glutamate:NAD+ oxidoreductase (deaminating), EC 1.4.1.2, 1.4.1.3, 1.4.1.4
   H2O + NAD(+) + L-glutamate <-> H(+) + NADH(2-) + NH4(+) + 2-oxoglutarate  (intracellular)
   Genes: HPSH169_05300 or HPSH169_03445

10. L-Proline:NAD+ 5-oxidoreductase, EC 1.5.1.2, 1.5.99.8
   H(+) + H(+) + NADH(2-) + (S)-1-pyrroline-5-carboxylate <-> L-proline + NAD(+)  (intracellular)
   Genes: HPSH169_05725 or HPSH169_00275

11. trans-4-Hydroxy-L-proline:NAD+ 5-oxidoreductase, EC 1.5.1.12, 1.5.1.2
   H(+) + H(+) + NADH(2-) + 1-pyrroline-3-hydroxy-5-carboxylate <-> NAD(+) + trans-4-hydroxy-L-proline zwitterion  (intracellular)
   Genes: HPSH169_05725

12. trans-4-Hydroxy-L-proline:NADP+ 5-oxidoreductase, EC 1.5.1.12, 1.5.1.2
   H(+) + H(+) + NADPH + 1-pyrroline-3-hydroxy-5-carboxylate <-> NADP(+) + trans-4-hydroxy-L-proline zwitterion  (intracellular)
   Genes: HPSH169_05725

13. trans-4-Hydroxy-L-proline:(acceptor) oxidoreductase, EC 1.5.-.-, 1.5.1.12, 1.5.99.8
   H(+) + FADH2 + 1-pyrroline-3-hydroxy-5-carboxylate <-> trans-4-hydroxy-L-proline zwitterion + FAD  (intracellular)
   Genes: HPSH169_05725

14. L-Proline:NADP+ 5-oxidoreductase, EC 1.5.1.2
   2 H(+) + (S)-1-pyrroline-5-carboxylate + NADPH <-> L-proline + NADP(+)  (intracellular)
   Genes: HPSH169_05725 or HPSH169_00275

15. L-1-Pyrroline-3-hydroxy-5-carboxylate:NADP+ oxidoreductase, EC 1.5.1.12
   2 H2O + NADP(+) + 1-pyrroline-3-hydroxy-5-carboxylate <-> H(+) + 4-hydroxy-L-glutamate(1-) + NADPH  (intracellular)
   Genes: HPSH169_00275

16. L-1-Pyrroline-3-hydroxy-5-carboxylate:NAD+ oxidoreductase, EC 1.5.1.-, 1.5.1.12
   2 H2O + NAD(+) + 1-pyrroline-3-hydroxy-5-carboxylate <-> H(+) + NADH(2-) + 4-hydroxy-L-glutamate(1-)  (intracellular)
   Genes: HPSH169_00275

17. L-erythro-4-Hydroxyglutamate:NAD+ oxidoreductase, EC 1.5.1.12, 1.5.99.8
   H2O + L-4-hydroxyglutamate semialdehyde + NAD(+) <-> 2 H(+) + NADH(2-) + 4-hydroxy-L-glutamate(1-)  (intracellular)
   Genes: HPSH169_00275

18. L-proline:(acceptor) oxidoreductase, EC 1.5.99.8
   H(+) + AH2 + (S)-1-pyrroline-5-carboxylate <-> L-proline + an oxidized electron acceptor  (intracellular)
   Genes: HPSH169_00275 or HPSH169_05725

19. Urea amidohydrolase, EC 3.5.1.5
   2 H(+) + urea + H2O <-> CO(2) + 2 NH4(+)  (intracellular)
   Genes: HPSH169_00335 or HPSH169_00340

20. L-arginine carboxy-lyase (agmatine-forming), EC 4.1.1.19
   H(+) + L-argininium(1+) <-> CO(2) + agmatinium(2+)  (intracellular)
   Genes: HPSH169_05100

21. N-Carbamoylputrescine amidohydrolase, EC 3.5.1.53
   2 H(+) + N-carbamoylputrescinium(1+) + H2O <-> putrescine + CO(2) + NH4(+)  (intracellular)
   Genes: HPSH169_03885

22. carboxyspermidine carboxy-lyase (spermidine-forming), EC 4.1.1.-, 4.1.1.96
   H(+) + carboxyspermidine <-> spermidine(3+) + CO(2)  (intracellular)
   Genes: HPSH169_00095

23. carboxynorspermidine carboxy-lyase (norspermidine-forming), EC 4.1.1.-, 4.1.1.96
   H(+) + carboxynorspermidine <-> CO(2) + bis(3-azaniumylpropyl)azanium  (intracellular)
   Genes: HPSH169_00095

24. S-adenosylmethioninamine:putrescine 3-aminopropyltransferase, EC 2.5.1.16
   H(+) + spermidine(3+) + 5'-S-methyl-5'-thioadenosine <-> putrescine + S-adenosylmethioninaminium  (intracellular)
   Genes: HPSH169_04260

25. S-adenosylmethioninamine:spermidine 3-aminopropyltransferase, EC 2.5.1.16, 2.5.1.22
   H(+) + 5'-S-methyl-5'-thioadenosine + spermine(4+) <-> spermidine(3+) + S-adenosylmethioninaminium  (intracellular)
   Genes: HPSH169_04260

26. 4-Guanidinobutanamide amidohydrolase, EC 3.5.1.4
   H2O + 4-guanidiniumylbutanamide(1+) <-> 4-guanidinobutanoic acid zwitterion + NH4(+)  (intracellular)
   Genes: HPSH169_01655

27. L-Glutamine amidohydrolase, EC 1.4.1.13, 1.4.7.1, 3.5.1.2, 3.5.1.38, 4.3.3.6, 6.3.5.4, 6.3.5.5
   H2O + L-glutamine zwitterion <-> NH4(+) + L-glutamate  (intracellular)
   Genes: HPSH169_02625

28. L-Arginine amidinohydrolase, EC 3.5.3.1
   H2O + L-argininium(1+) <-> L-ornithinium(1+) + urea  (intracellular)
   Genes: HPSH169_07600

29. N-Methylimidazolidine-2,4-dione amidohydrolase (ATP-hydrolysing), EC 3.5.2.14
   2 H(+) + N-carbamoylsarcosinate + ADP + phosphate <-> N-methylhydantoin + 2 H2O + ATP  (intracellular)
   Genes: HPSH169_03575

Genes: HPSH169_00335, HPSH169_00340, HPSH169_05300, HPSH169_03445, HPSH169_02625, HPSH169_00275, HPSH169_04260, HPSH169_07600, HPSH169_05725, HPSH169_05420, HPSH169_03575, HPSH169_01655, HPSH169_05100, HPSH169_03885, HPSH169_00095

Subsystem: Arginine and proline metabolism